One subsystem of AGORA2 Staphylococcus aureus subsp aureus 3989, a genome-scale metabolic model of Staphylococcus aureus subsp aureus 3989, version 2.01: 33 reactions and 32 genes.

reaction | equation | compartment | EC | gene rule | PMID
6-phospho-beta-glucosidase | H2O + Salicin 6-phosphate → 2-(Hydroxymethyl)phenol + D-Glucose 6-phosphate | cytosol | 3.2.1.86 | B706_RS0105345 | -
alpha-D-Glucose 6-phosphate ketol-isomerase | D-Glucose 6-phosphate ⇌ beta-D-glucose 6-phosphate | cytosol | 5.3.1.9 | B706_RS0103640 | -
beta-D-Glucose 6-phosphate ketol-isomerase | beta-D-glucose 6-phosphate ⇌ D-Fructose 6-phosphate | cytosol | 5.3.1.9 | B706_RS0103640 | -
Phosphofructokinase | ATP + D-Fructose 6-phosphate → ADP + D-Fructose 1,6-bisphosphate + H+ | cytosol | 2.7.1.11 | 1221453.3.1955_22.peg | -
Fructose-Bisphosphate Aldolase | D-Fructose 1,6-bisphosphate ⇌ Dihydroxyacetone phosphate + Glyceraldehyde 3-phosphate | cytosol | 4.1.2.13 | 1221453.3.1237_5.peg or 1221453.3.2056_4.peg | -
Triose-Phosphate Isomerase | Dihydroxyacetone phosphate ⇌ Glyceraldehyde 3-phosphate | cytosol | 5.3.1.1 | 1221453.3.567_45.peg | -
Glyceraldehyde-3-Phosphate Dehydrogenase | Glyceraldehyde 3-phosphate + NAD+ + phosphate ⇌ 3-Phospho-D-glyceroyl phosphate + H+ + NADH | cytosol | 1.2.1.12, 1.2.1.59 | - | -
Acylphosphatase | 3-Phospho-D-glyceroyl phosphate + H2O → 3-Phospho-D-glycerate + H+ + phosphate | cytosol | 3.6.1.7 | B706_RS0108785 | -
Phosphoglycerate Kinase | 3-Phospho-D-glycerate + ATP ⇌ 3-Phospho-D-glyceroyl phosphate + ADP | cytosol | 2.7.2.3 | 1221453.3.566_30.peg | -
D-Glyceraldehyde-3-phosphate:NADP+ oxidoreductase(phosphorylating) | Glyceraldehyde 3-phosphate + NADP+ + phosphate ⇌ 3-Phospho-D-glyceroyl phosphate + H+ + NADPH | cytosol | 1.2.1.13, 1.2.1.59 | B706_RS0110635 | -
Phosphoglycerate Mutase | D-Glycerate 2-phosphate ⇌ 3-Phospho-D-glycerate | cytosol | 5.4.2.1, 5.4.2.11, 5.4.2.12 | 1221453.3.54_33.peg or 1221453.3.568_34.peg | -
Fructose-Bisphosphatase | D-Fructose 1,6-bisphosphate + H2O → D-Fructose 6-phosphate + phosphate | cytosol | 3.1.3.11 | 1221453.3.2146_9.peg | -
Glucose-6-Phosphate Isomerase | D-Glucose 6-phosphate ⇌ D-Fructose 6-phosphate | cytosol | 5.3.1.9 | 1221453.3.658_27.peg | -
Phosphoglucomutase | D-Glucose 1-phosphate ⇌ D-Glucose 6-phosphate | cytosol | 5.4.2.2, 5.4.2.5, 5.4.2.8 | - | -
Salicin 6 phosphate glucohydrolase | H2O + Salicin 6-phosphate → 2-(Hydroxymethyl)phenol + beta-D-glucose 6-phosphate | cytosol | 3.2.1.86 | B706_RS0105345 | -
Arbutin 6-phosphate glucohydrolase | Arbutin 6-phosphate + H2O → D-Glucose 6-phosphate + Hydroquinone | cytosol | 3.2.1.86 | B706_RS0105345 | -
Arbutin 6-phosphate glucohydrolase | Arbutin 6-phosphate + H2O → beta-D-glucose 6-phosphate + Hydroquinone | cytosol | 3.2.1.86 | B706_RS0105345 | -
alcohol dehydrogenase (ethanol) | Ethanol + NAD+ ⇌ Acetaldehyde + H+ + NADH | cytosol | 1.1.1.1, 1.1.1.71 | B706_RS0107875 or B706_RS0104750 | -
Aldehyde Dehydrogenase (Acetaldehyde, NAD) | Acetaldehyde + H2O + NAD+ → Acetate + 2 H+ + NADH | cytosol | 1.2.1.3, 1.2.1.5 | B706_RS0106725 or B706_RS0101995 | -
Acetyl Coenzyme A Synthetase | Acetate + ATP + CoA → Acetyl-CoA + AMP + Diphosphate | cytosol | 6.2.1.1 | B706_RS0108060 | -
pyruvate dehydrogenase (dihydrolipoamide) reversible | S-Acetyldihydrolipoamide + CoA ⇌ Acetyl-CoA + dihydrolipoamide | cytosol | 2.3.1.12 | B706_RS0104330 | -
pyruvate dehydrogenase (dihydrolipoamide dehydrogenase) | dihydrolipoamide + NAD+ → H+ + lipoamide + NADH | cytosol | 1.8.1.4 | B706_RS0109795 or B706_RS0104335 or B706_RS0107785 | -
Thiamin diphosphate carboxylase | Acetaldehyde + Thiamine diphosphate ⇌ Hydroxy ethyl Thiamin diphosphate | cytosol | - | B706_RS0104945 | -
aldehyde dehydrogenase D glyceraldehyde NAD | D-Glyceraldehyde + H2O + NAD+ → D-glycerate + 2 H+ + NADH | cytosol | - | B706_RS0106725 or B706_RS0101995 | -
6-phospho-beta-glucosidase | 6-Phospho-beta-D-glucosyl-(1,4)-D-glucose + H2O → D-Glucose 6-phosphate + D-glucose | cytosol | 3.2.1.86 | B706_RS0105345 | -
aldose 1-epimerase (glucose), reversible | beta D-glucose ⇌ D-glucose | cytosol | 5.1.3.3 | B706_RS0100755 | -
Hexokinase (D-Glucose:ATP) | ATP + D-glucose → ADP + D-Glucose 6-phosphate + H+ | cytosol | 2.7.1.1, 2.7.1.2 | B706_RS0109940 | -
Enolase | D-Glycerate 2-phosphate ⇌ H2O + Phosphoenolpyruvate | cytosol | 4.2.1.11 | 1221453.3.569_3.peg | -
Pyruvate Kinase | ADP + H+ + Phosphoenolpyruvate → ATP + Pyruvate | cytosol | 2.7.1.40 | 1221453.3.1954_36.peg | -
L-Lactate Dehydrogenase | L-lactate + NAD+ ⇌ H+ + NADH + Pyruvate | cytosol | 1.1.1.27 | B706_RS0105205 or B706_RS0111300 | -
fructose-1-phosphate kinase | ATP + D-Fructose 1-phosphate → ADP + D-Fructose 1,6-bisphosphate + H+ | cytosol | 2.7.1.56 | B706_RS0101500 and B706_RS0102725 | -
ATPD-glucose 6-phosphotransferase | ATP + beta D-glucose → ADP + beta-D-glucose 6-phosphate + H+ | cytosol | 2.7.1.1 | B706_RS0109940 | -
Phosphofructokinase | ATP + D-Tagatose 6-phosphate → ADP + H+ + D-Tagatose 1,6-biphosphate | cytosol | 2.7.1.11 | (B706_RS0102725 and B706_RS0101500) or B706_RS0110695 | -

Subsystem: Glycolysis/gluconeogenesis